One subsystem of I2R16 (sirno/misosoup), a genome-scale metabolic model of an organism or community that the file does not name: 109 reactions and 62 genes.
The model file names no subsystems; reactions are grouped by the subsystem or pathway that their identifiers have in BiGG, VMH, KEGG or MetaCyc, so a group may be only a fragment of its pathway.

1. Adenylate kinase, EC 2.7.4.3
   AMP + ATP ⇌ 2 ADP  (cytosol)
   Genes: SEED_fig_6666666_304747_peg_1235

2. Adentylate kinase (GTP), EC 2.7.4.4
   AMP + GTP ⇌ ADP + GDP  (cytosol)
   Genes: SEED_fig_6666666_304747_peg_1235

3. Adenylate cyclase, EC 4.6.1.1
   ATP → CAMP + Diphosphate  (cytosol)
   Genes: SEED_fig_6666666_304747_peg_2247 or (SEED_fig_6666666_304747_peg_1324 and SEED_fig_6666666_304747_peg_2474)

4. 3',5'-cyclic-nucleotide phosphodiesterase, EC 3.1.4.53
   CAMP + H2O → AMP + H+  (cytosol)
   Genes: SEED_fig_6666666_304747_peg_1851 or SEED_fig_6666666_304747_peg_3877

5. Ap4A synthetase, EC 2.7.7
   2 ATP + H+ → P1,P4-Bis(5'-adenosyl) tetraphosphate + Diphosphate  (cytosol)
   Genes: SEED_fig_6666666_304747_peg_1614

6. Ap4A hydrolase, EC 3.6.1.41
   P1,P4-Bis(5'-adenosyl) tetraphosphate + H2O → 2 ADP + 2 H+  (cytosol)
   Genes: SEED_fig_6666666_304747_peg_3783

7. ATP amine hydrolysis (spontaneous), EC 3.5.4.18
   ATP + H+ + H2O → ITP + Ammonium  (cytosol)
   Genes: none (spontaneous)

8. Adentylate kinase (ITP)
   AMP + ITP ⇌ ADP + IDP  (cytosol)
   Genes: SEED_fig_6666666_304747_peg_1235

9. Nucleoside-triphosphatase (ITP), EC 3.6.1.5
   H2O + ITP → H+ + IDP + Phosphate  (cytosol)
   Genes: SEED_fig_6666666_304747_peg_206

10. Nucleoside triphosphate pyrophosphorylase (itp), EC 3.6.1.8
   H2O + ITP → H+ + IMP + Diphosphate  (cytosol)
   Genes: SEED_fig_6666666_304747_peg_2147

11. 5'-nucleotidase (IMP), EC 3.1.3.5
   H2O + IMP → Inosine + Phosphate  (cytosol)
   Genes: SEED_fig_6666666_304747_peg_2381

12. Insosine kinase, EC 2.7.1.73
   ATP + Inosine → ADP + H+ + IMP  (cytosol)
   Genes: SEED_fig_6666666_304747_peg_2440

13. Purine-nucleoside phosphorylase (Inosine), EC 2.4.2.15
   Inosine + Phosphate ⇌ Hypoxanthine + Alpha-D-Ribose 1-phosphate  (cytosol)
   Genes: SEED_fig_6666666_304747_peg_3003

14. Hypoxanthine dehydrogenase, EC 1.17.1.4
   H2O + Hypoxanthine + NAD+ → H+ + NADH + Xanthine  (cytosol)
   Genes: SEED_fig_6666666_304747_peg_2886 or SEED_fig_6666666_304747_peg_2888

15. Purine-nucleoside phosphorylase (Xanthosine), EC 2.4.2.1
   Phosphate + Xanthosine ⇌ Alpha-D-Ribose 1-phosphate + Xanthine  (cytosol)
   Genes: SEED_fig_6666666_304747_peg_3003

16. Purine-nucleoside phosphorylase (Adenosine), EC 2.4.2.1
   Adenosine + Phosphate ⇌ Adenine + Alpha-D-Ribose 1-phosphate  (cytosol)
   Genes: SEED_fig_6666666_304747_peg_3003

17. Adenine phosphoribosyltransferase, EC 2.4.2.8
   Adenine + 5-Phospho-alpha-D-ribose 1-diphosphate → AMP + Diphosphate  (cytosol)
   Genes: SEED_fig_6666666_304747_peg_3961

18. Purine-nucleoside phosphorylase (Deoxyadenosine), EC 2.4.2.1
   Deoxyadenosine + Phosphate ⇌ 2-Deoxy-D-ribose 1-phosphate + Adenine  (cytosol)
   Genes: SEED_fig_6666666_304747_peg_3003

19. Deoxyuridine phosphorylase, EC 2.4.2.4
   Deoxyuridine + Phosphate ⇌ 2-Deoxy-D-ribose 1-phosphate + Uracil  (cytosol)
   Genes: SEED_fig_6666666_304747_peg_3003

20. Purine-nucleoside phosphorylase (Deoxyguanosine), EC 2.4.2.4
   Deoxyguanosine + Phosphate ⇌ 2-Deoxy-D-ribose 1-phosphate + Guanine  (cytosol)
   Genes: SEED_fig_6666666_304747_peg_3003

21. Purine-nucleoside phosphorylase (Deoxyinosine), EC 2.4.2.4
   Deoxyinosine + Phosphate ⇌ 2-Deoxy-D-ribose 1-phosphate + Hypoxanthine  (cytosol)
   Genes: SEED_fig_6666666_304747_peg_3003

22. Hypoxanthine phosphoribosyltransferase (Hypoxanthine), EC 2.4.2.8
   Hypoxanthine + 5-Phospho-alpha-D-ribose 1-diphosphate → IMP + Diphosphate  (cytosol)
   Genes: SEED_fig_6666666_304747_peg_1397

23. Guanine phosphoribosyltransferase, EC 2.4.2.8
   Guanine + 5-Phospho-alpha-D-ribose 1-diphosphate → GMP + Diphosphate  (cytosol)
   Genes: SEED_fig_6666666_304747_peg_1397

24. Guanylate kinase (GMP:ATP), EC 2.7.4.8
   ATP + GMP ⇌ ADP + GDP  (cytosol)
   Genes: SEED_fig_6666666_304747_peg_1334

25. 5'-nucleotidase (GMP), EC 3.1.3.5
   GMP + H2O → Guanosine + Phosphate  (cytosol)
   Genes: SEED_fig_6666666_304747_peg_2381

26. Guanosine kinase, EC 2.7.1.73
   ATP + Guanosine → ADP + GMP + H+  (cytosol)
   Genes: SEED_fig_6666666_304747_peg_2440

27. Purine-nucleoside phosphorylase (Guanosine), EC 2.4.2.15
   Guanosine + Phosphate ⇌ Guanine + Alpha-D-Ribose 1-phosphate  (cytosol)
   Genes: SEED_fig_6666666_304747_peg_3003

28. Xanthine dehydrogenase, EC 1.17.1.4
   H2O + NAD+ + Xanthine → H+ + NADH + Urate  (cytosol)
   Genes: SEED_fig_6666666_304747_peg_2886 or SEED_fig_6666666_304747_peg_2888

29. Xanthine phosphoribosyltransferase, EC 2.4.2.8
   5-Phospho-alpha-D-ribose 1-diphosphate + Xanthine → Diphosphate + Xanthosine 5'-phosphate  (cytosol)
   Genes: SEED_fig_6666666_304747_peg_1397

30. 5'-nucleotidase (XMP), EC 3.1.3.5
   H2O + Xanthosine 5'-phosphate → Phosphate + Xanthosine  (cytosol)
   Genes: SEED_fig_6666666_304747_peg_2381

31. Cytosine deaminase, EC 3.5.4.1
   Cytosine + H+ + H2O → Ammonium + Uracil  (cytosol)

32. Cytidylate kinase (CMP), EC 2.7.4.25
   ATP + CMP ⇌ ADP + CDP  (cytosol)
   Genes: SEED_fig_6666666_304747_peg_867

33. Nucleoside-diphosphate kinase (ATP:CDP), EC 2.7.4.6
   ATP + CDP ⇌ ADP + CTP  (cytosol)
   Genes: SEED_fig_6666666_304747_peg_1235 or SEED_fig_6666666_304747_peg_88

34. Nucleoside-triphosphatase (CTP), EC 3.6.1.5
   CTP + H2O → CDP + H+ + Phosphate  (cytosol)
   Genes: SEED_fig_6666666_304747_peg_206

35. Ribonucleoside-diphosphate reductase (CDP), EC 1.17.4.1
   CDP + Reduced thioredoxin → DCDP + H2O + Oxidized thioredoxin  (cytosol)
   Genes: SEED_fig_6666666_304747_peg_2220 or SEED_fig_6666666_304747_peg_3667 or SEED_fig_6666666_304747_peg_478 or SEED_fig_6666666_304747_peg_707 or (SEED_fig_6666666_304747_peg_875 and SEED_fig_6666666_304747_peg_876) or (SEED_fig_6666666_304747_peg_2220 and SEED_fig_6666666_304747_peg_875 and SEED_fig_6666666_304747_peg_876) or (SEED_fig_6666666_304747_peg_478 and SEED_fig_6666666_304747_peg_875 and SEED_fig_6666666_304747_peg_876)

36. Cytidylate kinase (dCMP), EC 2.7.4.25
   ATP + DCMP ⇌ ADP + DCDP  (cytosol)
   Genes: SEED_fig_6666666_304747_peg_867

37. Nucleoside-diphosphate kinase (ATP:dCDP), EC 2.7.4.6
   ATP + DCDP ⇌ ADP + DCTP  (cytosol)
   Genes: SEED_fig_6666666_304747_peg_1235 or SEED_fig_6666666_304747_peg_88

38. DCTP deaminase, EC 3.5.4.13
   DCTP + H+ + H2O → DUTP + Ammonium  (cytosol)
   Genes: SEED_fig_6666666_304747_peg_3876

39. Nucleoside-diphosphate kinase (ATP:dUDP), EC 2.7.4.6
   ATP + DUDP ⇌ ADP + DUTP  (cytosol)
   Genes: SEED_fig_6666666_304747_peg_1235 or SEED_fig_6666666_304747_peg_88

40. Nucleoside triphosphate pyrophosphorylase (dctp), EC 3.6.1.65
   DCTP + H2O → DCMP + H+ + Diphosphate  (cytosol)
   Genes: SEED_fig_6666666_304747_peg_1623

41. 5'-nucleotidase (dCMP), EC 3.1.3.89
   DCMP + H2O → Deoxycytidine + Phosphate  (cytosol)
   Genes: SEED_fig_6666666_304747_peg_2381 or SEED_fig_6666666_304747_peg_889

42. Deoxycytidine deaminase, EC 3.5.4.5
   Deoxycytidine + H+ + H2O → Deoxyuridine + Ammonium  (cytosol)

43. Deoxyuridine kinase (ATP:Deoxyuridine), EC 2.7.1.21
   ATP + Deoxyuridine → ADP + DUMP + H+  (cytosol)
   Genes: SEED_fig_6666666_304747_peg_128

44. 5'-nucleotidase (dUMP), EC 3.1.3.89
   DUMP + H2O → Deoxyuridine + Phosphate  (cytosol)
   Genes: SEED_fig_6666666_304747_peg_2381 or SEED_fig_6666666_304747_peg_889

45. Thymidylate synthase, EC 2.1.1.45
   DUMP + 5,10-Methylenetetrahydrofolate → 7,8-Dihydrofolate + DTMP  (cytosol)
   Genes: SEED_fig_6666666_304747_peg_2735 or SEED_fig_6666666_304747_peg_716

46. DTMP kinase, EC 2.7.4.9
   ATP + DTMP ⇌ ADP + DTDP  (cytosol)
   Genes: SEED_fig_6666666_304747_peg_543

47. Nucleoside-diphosphate kinase (ATP:dTDP), EC 2.7.4.6
   ATP + DTDP ⇌ ADP + DTTP  (cytosol)
   Genes: SEED_fig_6666666_304747_peg_1235 or SEED_fig_6666666_304747_peg_88

48. Nucleoside triphosphate pyrophosphorylase (dttp), EC 3.6.1.19
   DTTP + H2O → DTMP + H+ + Diphosphate  (cytosol)
   Genes: SEED_fig_6666666_304747_peg_1623

49. 5'-nucleotidase (dTMP), EC 3.1.3.89
   DTMP + H2O → Phosphate + Thymidine  (cytosol)
   Genes: SEED_fig_6666666_304747_peg_2381 or SEED_fig_6666666_304747_peg_889

50. Thymidine kinase (ATP:thymidine), EC 2.7.1.21
   ATP + Thymidine → ADP + DTMP + H+  (cytosol)
   Genes: SEED_fig_6666666_304747_peg_128

51. Uridylate kinase (dUMP), EC 2.7.4.9
   ATP + DUMP ⇌ ADP + DUDP  (cytosol)
   Genes: SEED_fig_6666666_304747_peg_1131

52. Ribonucleoside-diphosphate reductase (CDP) (glutaredoxin)
   CDP + Glutaredoxin (reduced) → DCDP + Glutaredoxin (oxidized) + H2O  (cytosol)
   Genes: SEED_fig_6666666_304747_peg_186 or SEED_fig_6666666_304747_peg_2149 or SEED_fig_6666666_304747_peg_2439

53. Nucleoside triphosphate pyrophosphorylase (ctp), EC 3.6.1.8
   CTP + H2O → CMP + H+ + Diphosphate  (cytosol)
   Genes: SEED_fig_6666666_304747_peg_1623

54. Ribonucleoside triphosphate reductase  CTP, EC 1.17.4.2
   CTP + Reduced thioredoxin → DCTP + H2O + Oxidized thioredoxin  (cytosol)
   Genes: SEED_fig_6666666_304747_peg_3667

55. Ribonucleoside-triphosphate reductase (CTP) (flavodoxin)
   CTP + Flavodoxin (reduced) - obsolete → DCTP + H2O + Flavodoxin (oxidized) - obsolete  (cytosol)
   Genes: SEED_fig_6666666_304747_peg_1572 or SEED_fig_6666666_304747_peg_808

56. Ribonucleoside-triphosphate reductase (CTP) (flavodoxin)
   CTP + 2 Flavodoxin reduced + 2 H+ → DCTP + 2 Flavodoxin semi oxidized + H2O  (cytosol)
   Genes: SEED_fig_6666666_304747_peg_1572 or SEED_fig_6666666_304747_peg_808

57. Diguanylate cyclase
   2 GTP → 2 Diphosphate + Cyclic diguanosine monophosphate  (cytosol)
   Genes: SEED_fig_6666666_304747_peg_1214 or SEED_fig_6666666_304747_peg_1340 or SEED_fig_6666666_304747_peg_1362 or SEED_fig_6666666_304747_peg_1835 or SEED_fig_6666666_304747_peg_1995 or SEED_fig_6666666_304747_peg_2267 or SEED_fig_6666666_304747_peg_2645 or SEED_fig_6666666_304747_peg_3242 or SEED_fig_6666666_304747_peg_3260 or SEED_fig_6666666_304747_peg_3261 or SEED_fig_6666666_304747_peg_3412 or SEED_fig_6666666_304747_peg_342 or SEED_fig_6666666_304747_peg_3814 or SEED_fig_6666666_304747_peg_3830 or SEED_fig_6666666_304747_peg_3841 or SEED_fig_6666666_304747_peg_3889

58. GTP amine hydrolysis (spontaneous)
   GTP + H+ + H2O → Ammonium + XTP  (cytosol)
   Genes: none (spontaneous)

59. Nucleoside triphosphate pyrophosphorylase (xtp), EC 3.6.1.66
   H2O + XTP → H+ + Diphosphate + Xanthosine 5'-phosphate  (cytosol)
   Genes: SEED_fig_6666666_304747_peg_2147

60. Guanylate cyclase, EC 4.6.1.2
   GTP → 3',5'-Cyclic GMP + Diphosphate  (cytosol)
   Genes: SEED_fig_6666666_304747_peg_2247

61. 3',5'-cyclic-nucleotide phosphodiesterase, EC 3.1.4.35
   3',5'-Cyclic GMP + H2O → GMP + H+  (cytosol)
   Genes: SEED_fig_6666666_304747_peg_1851

62. Linear diguanylate phosphodiesterase
   H2O + 5-Phosphoguanylyl(3->5)guanosine → 2 GMP + H+  (cytosol)

63. Nucleoside-diphosphate kinase (ATP:GDP), EC 2.7.4.6
   ATP + GDP ⇌ ADP + GTP  (cytosol)
   Genes: SEED_fig_6666666_304747_peg_1235 or SEED_fig_6666666_304747_peg_88

64. Nucleoside-diphosphate kinase (ATP:UDP), EC 2.7.4.6
   ATP + UDP ⇌ ADP + UTP  (cytosol)
   Genes: SEED_fig_6666666_304747_peg_1235 or SEED_fig_6666666_304747_peg_88

65. Nucleoside triphosphate pyrophosphorylase (utp), EC 3.6.1.8
   H2O + UTP → H+ + Diphosphate + UMP  (cytosol)
   Genes: SEED_fig_6666666_304747_peg_1623

66. 5'-nucleotidase (UMP), EC 3.1.3.5
   H2O + UMP → Phosphate + Uridine  (cytosol)
   Genes: SEED_fig_6666666_304747_peg_2381

67. Uridine kinase  ATPUridine, EC 2.7.1.48
   ATP + Uridine → ADP + H+ + UMP  (cytosol)
   Genes: SEED_fig_6666666_304747_peg_3857

68. UMP kinase, EC 2.7.4.4
   ATP + UMP ⇌ ADP + UDP  (cytosol)
   Genes: SEED_fig_6666666_304747_peg_1131 or SEED_fig_6666666_304747_peg_867

69. Uridine kinase (GTP:Uridine), EC 2.7.1.48
   GTP + Uridine → GDP + H+ + UMP  (cytosol)
   Genes: SEED_fig_6666666_304747_peg_3857

70. Ribonucleoside triphosphate reductase  UTP, EC 1.17.4.2
   Reduced thioredoxin + UTP → DUTP + H2O + Oxidized thioredoxin  (cytosol)
   Genes: SEED_fig_6666666_304747_peg_3667

71. Ribonucleoside-triphosphate reductase (UTP) (flavodoxin)
   UTP + Flavodoxin (reduced) - obsolete → DUTP + H2O + Flavodoxin (oxidized) - obsolete  (cytosol)
   Genes: SEED_fig_6666666_304747_peg_1572 or SEED_fig_6666666_304747_peg_808

72. Ribonucleoside-triphosphate reductase (UTP) (flavodoxin)
   2 Flavodoxin reduced + 2 H+ + UTP → DUTP + 2 Flavodoxin semi oxidized + H2O  (cytosol)
   Genes: SEED_fig_6666666_304747_peg_1572 or SEED_fig_6666666_304747_peg_808

73. Nicotinate-nucleotide adenylyltransferase, EC 2.7.7.18
   ATP + H+ + Nicotinate D-ribonucleotide ⇌ Deamino-NAD+ + Diphosphate  (cytosol)
   Genes: SEED_fig_6666666_304747_peg_2995

74. 5'-nucleotidase (CMP), EC 3.1.3.91
   CMP + H2O → Cytidine + Phosphate  (cytosol)
   Genes: SEED_fig_6666666_304747_peg_2381

75. ATP:cytidine 5'-phosphotransferase, EC 2.7.1.48
   ATP + Cytidine → ADP + CMP + H+  (cytosol)
   Genes: SEED_fig_6666666_304747_peg_3857

76. Cytidine kinase (GTP), EC 2.7.1.48
   Cytidine + GTP → CMP + GDP + H+  (cytosol)
   Genes: SEED_fig_6666666_304747_peg_3857

77. 5'-nucleotidase (AMP), EC 3.1.3.5
   AMP + H2O → Adenosine + Phosphate  (cytosol)
   Genes: SEED_fig_6666666_304747_peg_2381

78. Adenosine deaminase, EC 3.5.4.4
   Adenosine + H+ + H2O → Inosine + Ammonium  (cytosol)
   Genes: SEED_fig_6666666_304747_peg_1704

79. Adenosine kinase, EC 2.7.1.74
   Adenosine + ATP → ADP + AMP + H+  (cytosol)
   Genes: SEED_fig_6666666_304747_peg_1235

80. Nucleoside-triphosphatase (GTP), EC 3.6.5.6
   GTP + H2O → GDP + H+ + Phosphate  (cytosol)
   Genes: SEED_fig_6666666_304747_peg_206

81. Nucleoside triphosphate pyrophosphorylase (gtp), EC 3.6.1.8
   GTP + H2O → GMP + H+ + Diphosphate  (cytosol)
   Genes: SEED_fig_6666666_304747_peg_1616 or SEED_fig_6666666_304747_peg_1623

82. Nucleoside triphosphate pyrophosphorylase (atp), EC 3.6.1.8
   ATP + H2O → AMP + H+ + Diphosphate  (cytosol)
   Genes: SEED_fig_6666666_304747_peg_1623

83. Nucleoside triphosphate tripolyhydrolase
   GTP + H2O → Guanosine + Inorganic triphosphate  (cytosol)
   Genes: SEED_fig_6666666_304747_peg_3480

84. Pyruvate kinase(2), EC 2.7.1.40
   H+ + Phosphoenolpyruvate + UDP → Pyruvate + UTP  (cytosol)

85. Ribonucleoside-diphosphate reductase (ADP), EC 1.17.4.1
   ADP + Reduced thioredoxin → DADP + H2O + Oxidized thioredoxin  (cytosol)
   Genes: SEED_fig_6666666_304747_peg_2220 or SEED_fig_6666666_304747_peg_3667 or SEED_fig_6666666_304747_peg_478 or SEED_fig_6666666_304747_peg_707 or (SEED_fig_6666666_304747_peg_875 and SEED_fig_6666666_304747_peg_876) or (SEED_fig_6666666_304747_peg_2220 and SEED_fig_6666666_304747_peg_875 and SEED_fig_6666666_304747_peg_876) or (SEED_fig_6666666_304747_peg_478 and SEED_fig_6666666_304747_peg_875 and SEED_fig_6666666_304747_peg_876)

86. Deoxyadenylate kinase, EC 2.7.4.3
   ATP + DAMP ⇌ ADP + DADP  (cytosol)
   Genes: SEED_fig_6666666_304747_peg_1235 or SEED_fig_6666666_304747_peg_2657

87. Nucleoside-diphosphate kinase (ATP:dADP), EC 2.7.4.6
   ATP + DADP ⇌ ADP + DATP  (cytosol)
   Genes: SEED_fig_6666666_304747_peg_1235 or SEED_fig_6666666_304747_peg_88

88. DATP amine hydrolysis (spontaneous)
   DATP + H+ + H2O → DITP + Ammonium  (cytosol)
   Genes: none (spontaneous)

89. Nucleoside triphosphate pyrophosphorylase (ditp), EC 3.6.1.66
   DITP + H2O → DIMP + H+ + Diphosphate  (cytosol)
   Genes: SEED_fig_6666666_304747_peg_2147

90. 5'-nucleotidase (dIMP)
   DIMP + H2O → Deoxyinosine + Phosphate  (cytosol)
   Genes: SEED_fig_6666666_304747_peg_2381 or SEED_fig_6666666_304747_peg_889

91. Nucleoside triphosphate pyrophosphorylase (datp), EC 3.6.1.19
   DATP + H2O → DAMP + H+ + Diphosphate  (cytosol)
   Genes: SEED_fig_6666666_304747_peg_1623

92. 5'-nucleotidase (dAMP), EC 3.1.3.89
   DAMP + H2O → Deoxyadenosine + Phosphate  (cytosol)
   Genes: SEED_fig_6666666_304747_peg_2381 or SEED_fig_6666666_304747_peg_889

93. Deoxyadenosine deaminase, EC 3.5.4.4
   Deoxyadenosine + H+ + H2O → Deoxyinosine + Ammonium  (cytosol)
   Genes: SEED_fig_6666666_304747_peg_1704

94. Ribonucleoside-diphosphate reductase (ADP) (glutaredoxin)
   ADP + Glutaredoxin (reduced) → DADP + Glutaredoxin (oxidized) + H2O  (cytosol)
   Genes: SEED_fig_6666666_304747_peg_186 or SEED_fig_6666666_304747_peg_2149 or SEED_fig_6666666_304747_peg_2439

95. Ribonucleoside-diphosphate reductase (GDP), EC 1.17.4.1
   GDP + Reduced thioredoxin → DGDP + H2O + Oxidized thioredoxin  (cytosol)
   Genes: SEED_fig_6666666_304747_peg_2220 or SEED_fig_6666666_304747_peg_3667 or SEED_fig_6666666_304747_peg_478 or SEED_fig_6666666_304747_peg_707 or (SEED_fig_6666666_304747_peg_875 and SEED_fig_6666666_304747_peg_876) or (SEED_fig_6666666_304747_peg_2220 and SEED_fig_6666666_304747_peg_875 and SEED_fig_6666666_304747_peg_876) or (SEED_fig_6666666_304747_peg_478 and SEED_fig_6666666_304747_peg_875 and SEED_fig_6666666_304747_peg_876)

96. Deoxyguanylate kinase (dGMP:ATP), EC 2.7.4.8
   ATP + DGMP ⇌ ADP + DGDP  (cytosol)
   Genes: SEED_fig_6666666_304747_peg_1334

97. Nucleoside-diphosphate kinase (ATP:dGDP), EC 2.7.4.6
   ATP + DGDP ⇌ ADP + DGTP  (cytosol)
   Genes: SEED_fig_6666666_304747_peg_1235 or SEED_fig_6666666_304747_peg_88

98. Nucleoside triphosphate pyrophosphorylase (dgtp), EC 3.6.1.19
   DGTP + H2O → DGMP + H+ + Diphosphate  (cytosol)
   Genes: SEED_fig_6666666_304747_peg_1616 or SEED_fig_6666666_304747_peg_1623

99. 5'-nucleotidase (dGMP), EC 3.1.3.89
   DGMP + H2O → Deoxyguanosine + Phosphate  (cytosol)
   Genes: SEED_fig_6666666_304747_peg_2381 or SEED_fig_6666666_304747_peg_889

100. Nucleoside triphosphate tripolyhydrolase, EC 3.1.5.1
   DGTP + H2O → Deoxyguanosine + Inorganic triphosphate  (cytosol)
   Genes: SEED_fig_6666666_304747_peg_3480 or SEED_fig_6666666_304747_peg_890

101. Ribonucleoside-diphosphate reductase (GDP) (glutaredoxin)
   GDP + Glutaredoxin (reduced) → DGDP + Glutaredoxin (oxidized) + H2O  (cytosol)
   Genes: SEED_fig_6666666_304747_peg_186 or SEED_fig_6666666_304747_peg_2149 or SEED_fig_6666666_304747_peg_2439

102. Ribonucleoside-diphosphate reductase (UDP), EC 1.17.4.1
   Reduced thioredoxin + UDP → DUDP + H2O + Oxidized thioredoxin  (cytosol)
   Genes: SEED_fig_6666666_304747_peg_2220 or SEED_fig_6666666_304747_peg_3667 or SEED_fig_6666666_304747_peg_478 or SEED_fig_6666666_304747_peg_707 or (SEED_fig_6666666_304747_peg_875 and SEED_fig_6666666_304747_peg_876) or (SEED_fig_6666666_304747_peg_2220 and SEED_fig_6666666_304747_peg_875 and SEED_fig_6666666_304747_peg_876) or (SEED_fig_6666666_304747_peg_478 and SEED_fig_6666666_304747_peg_875 and SEED_fig_6666666_304747_peg_876)

103. Ribonucleoside-diphosphate reductase (UDP) (glutaredoxin)
   Glutaredoxin (reduced) + UDP → DUDP + Glutaredoxin (oxidized) + H2O  (cytosol)
   Genes: SEED_fig_6666666_304747_peg_186 or SEED_fig_6666666_304747_peg_2149 or SEED_fig_6666666_304747_peg_2439

104. Ribonucleoside triphosphate reductase  ATP, EC 1.17.4.2
   ATP + Reduced thioredoxin → DATP + H2O + Oxidized thioredoxin  (cytosol)
   Genes: SEED_fig_6666666_304747_peg_3667

105. Ribonucleoside-triphosphate reductase (ATP) (flavodoxin)
   ATP + Flavodoxin (reduced) - obsolete → DATP + H2O + Flavodoxin (oxidized) - obsolete  (cytosol)
   Genes: SEED_fig_6666666_304747_peg_1572 or SEED_fig_6666666_304747_peg_808

106. Ribonucleoside-triphosphate reductase (ATP) (flavodoxin)
   ATP + 2 Flavodoxin reduced + 2 H+ → DATP + 2 Flavodoxin semi oxidized + H2O  (cytosol)
   Genes: SEED_fig_6666666_304747_peg_1572 or SEED_fig_6666666_304747_peg_808

107. Ribonucleoside triphosphate reductase  GTP, EC 1.17.4.2
   GTP + Reduced thioredoxin → DGTP + H2O + Oxidized thioredoxin  (cytosol)
   Genes: SEED_fig_6666666_304747_peg_3667

108. Ribonucleoside-triphosphate reductase (GTP) (flavodoxin)
   GTP + Flavodoxin (reduced) - obsolete → DGTP + H2O + Flavodoxin (oxidized) - obsolete  (cytosol)
   Genes: SEED_fig_6666666_304747_peg_1572 or SEED_fig_6666666_304747_peg_808

109. Ribonucleoside-triphosphate reductase (GTP) (flavodoxin)
   2 Flavodoxin reduced + GTP + 2 H+ → DGTP + 2 Flavodoxin semi oxidized + H2O  (cytosol)
   Genes: SEED_fig_6666666_304747_peg_1572 or SEED_fig_6666666_304747_peg_808

Subsystem: Nucleotide Salvage Pathway